Pathway: Metabolic pathways - Sorangium cellulosum So0157-2 (part 1 of 9)
KEGG pathway scu01100
Organism: Sorangium cellulosum So0157-2 (Prokaryotes > Bacteria > Myxococcota > Sorangium)
Projected from a reference pathway through KEGG orthologs, so not all of it need apply to this organism.
Class: Pathway map

Fatty acid biosynthesis, elongation (module M00083, complete in this genome)
Step 1: Acetyl-[acyl-carrier protein] + Malonyl-[acyl-carrier protein] <=> Acetoacetyl-[acp]. Acetyl-[acyl-carrier protein] + Malonyl-[acyl-carrier protein] <=> Acetoacetyl-[acp] + CO2 + Acyl-carrier protein (R04355, EC 2.3.1.179, 2.3.1.41). Catalysed by 3-oxoacyl-[acyl-carrier-protein] synthase I: SCE1572_06405, SCE1572_18670, SCE1572_19235, SCE1572_30535; 3-oxoacyl-[acyl-carrier-protein] synthase II: SCE1572_15115, SCE1572_22915, SCE1572_25000, SCE1572_35275.
Step 2: Acetoacetyl-[acp] <=> (3R)-3-Hydroxybutanoyl-[acyl-carrier protein]. (3R)-3-Hydroxybutanoyl-[acyl-carrier protein] + NADP+ <=> Acetoacetyl-[acp] + NADPH + H+ (R04533, EC 1.1.1.100). Catalysed by 3-oxoacyl-[acyl-carrier protein] reductase: SCE1572_10430, SCE1572_22925, SCE1572_24535, SCE1572_28700, SCE1572_31220, SCE1572_32535, SCE1572_39910, SCE1572_46120, SCE1572_48730, SCE1572_50575, SCE1572_52440.
Step 3: (3R)-3-Hydroxybutanoyl-[acyl-carrier protein] <=> But-2-enoyl-[acyl-carrier protein]. (3R)-3-Hydroxybutanoyl-[acyl-carrier protein] <=> But-2-enoyl-[acyl-carrier protein] + H2O (R04428, EC 4.2.1.59). Catalysed by 3-hydroxyacyl-[acyl-carrier-protein] dehydratase: SCE1572_17495.
Step 4: But-2-enoyl-[acyl-carrier protein] <=> Butyryl-[acp]. Butyryl-[acp] + NAD+ <=> But-2-enoyl-[acyl-carrier protein] + NADH + H+ (R04429, EC 1.3.1.9). Catalysed by enoyl-[acyl-carrier protein] reductase / trans-2-enoyl-CoA reductase (NAD+): SCE1572_36095.
Step 5: Butyryl-[acp] + Malonyl-[acyl-carrier protein] <=> 3-Oxohexanoyl-[acp]. Butyryl-[acp] + Malonyl-[acyl-carrier protein] <=> 3-Oxohexanoyl-[acp] + CO2 + Acyl-carrier protein (R04952, EC 2.3.1.179, 2.3.1.41). Catalysed by 3-oxoacyl-[acyl-carrier-protein] synthase I: SCE1572_06405, SCE1572_18670, SCE1572_19235, SCE1572_30535; 3-oxoacyl-[acyl-carrier-protein] synthase II: SCE1572_15115, SCE1572_22915, SCE1572_25000, SCE1572_35275.
Step 6: 3-Oxohexanoyl-[acp] <=> (3R)-3-Hydroxyhexanoyl-[acyl-carrier protein]. (3R)-3-Hydroxyhexanoyl-[acyl-carrier protein] + NADP+ <=> 3-Oxohexanoyl-[acp] + NADPH + H+ (R04953, EC 1.1.1.100). Catalysed by 3-oxoacyl-[acyl-carrier protein] reductase: SCE1572_10430, SCE1572_22925, SCE1572_24535, SCE1572_28700, SCE1572_31220, SCE1572_32535, SCE1572_39910, SCE1572_46120, SCE1572_48730, SCE1572_50575, SCE1572_52440.
Step 7: (3R)-3-Hydroxyhexanoyl-[acyl-carrier protein] <=> trans-Hex-2-enoyl-[acp]. (3R)-3-Hydroxyhexanoyl-[acyl-carrier protein] <=> trans-Hex-2-enoyl-[acp] + H2O (R04954, EC 4.2.1.59). Catalysed by 3-hydroxyacyl-[acyl-carrier-protein] dehydratase: SCE1572_17495.
Step 8: trans-Hex-2-enoyl-[acp] <=> Hexanoyl-[acp]. Hexanoyl-[acp] + NAD+ <=> trans-Hex-2-enoyl-[acp] + NADH + H+ (R04955, EC 1.3.1.9). Catalysed by enoyl-[acyl-carrier protein] reductase / trans-2-enoyl-CoA reductase (NAD+): SCE1572_36095.
Step 9: Hexanoyl-[acp] + Malonyl-[acyl-carrier protein] <=> 3-Oxooctanoyl-[acp]. Hexanoyl-[acp] + Malonyl-[acyl-carrier protein] <=> 3-Oxooctanoyl-[acp] + CO2 + Acyl-carrier protein (R04957, EC 2.3.1.179, 2.3.1.41). Catalysed by 3-oxoacyl-[acyl-carrier-protein] synthase I: SCE1572_06405, SCE1572_18670, SCE1572_19235, SCE1572_30535; 3-oxoacyl-[acyl-carrier-protein] synthase II: SCE1572_15115, SCE1572_22915, SCE1572_25000, SCE1572_35275.
Step 10: 3-Oxooctanoyl-[acp] <=> (3R)-3-Hydroxyoctanoyl-[acyl-carrier protein]. (3R)-3-Hydroxyoctanoyl-[acyl-carrier protein] + NADP+ <=> 3-Oxooctanoyl-[acp] + NADPH + H+ (R04536, EC 1.1.1.100). Catalysed by 3-oxoacyl-[acyl-carrier protein] reductase: SCE1572_10430, SCE1572_22925, SCE1572_24535, SCE1572_28700, SCE1572_31220, SCE1572_32535, SCE1572_39910, SCE1572_46120, SCE1572_48730, SCE1572_50575, SCE1572_52440.
Step 11: (3R)-3-Hydroxyoctanoyl-[acyl-carrier protein] <=> trans-Oct-2-enoyl-[acp]. (3R)-3-Hydroxyoctanoyl-[acyl-carrier protein] <=> trans-Oct-2-enoyl-[acp] + H2O (R04537, EC 4.2.1.59). Catalysed by 3-hydroxyacyl-[acyl-carrier-protein] dehydratase: SCE1572_17495.
Step 12: trans-Oct-2-enoyl-[acp] <=> Octanoyl-[acp]. Octanoyl-[acp] + NAD+ <=> trans-Oct-2-enoyl-[acp] + NADH + H+ (R04958, EC 1.3.1.9). Catalysed by enoyl-[acyl-carrier protein] reductase / trans-2-enoyl-CoA reductase (NAD+): SCE1572_36095.
Step 13: Octanoyl-[acp] + Malonyl-[acyl-carrier protein] <=> 3-Oxodecanoyl-[acp]. Octanoyl-[acp] + Malonyl-[acyl-carrier protein] <=> 3-Oxodecanoyl-[acp] + CO2 + Acyl-carrier protein (R04960, EC 2.3.1.179, 2.3.1.41). Catalysed by 3-oxoacyl-[acyl-carrier-protein] synthase I: SCE1572_06405, SCE1572_18670, SCE1572_19235, SCE1572_30535; 3-oxoacyl-[acyl-carrier-protein] synthase II: SCE1572_15115, SCE1572_22915, SCE1572_25000, SCE1572_35275.
Step 14: 3-Oxodecanoyl-[acp] <=> (3R)-3-Hydroxydecanoyl-[acyl-carrier protein]. (3R)-3-Hydroxydecanoyl-[acyl-carrier protein] + NADP+ <=> 3-Oxodecanoyl-[acp] + NADPH (R04534, EC 1.1.1.100). Catalysed by 3-oxoacyl-[acyl-carrier protein] reductase: SCE1572_10430, SCE1572_22925, SCE1572_24535, SCE1572_28700, SCE1572_31220, SCE1572_32535, SCE1572_39910, SCE1572_46120, SCE1572_48730, SCE1572_50575, SCE1572_52440.
Step 15: (3R)-3-Hydroxydecanoyl-[acyl-carrier protein] <=> trans-Dec-2-enoyl-[acp]. (3R)-3-Hydroxydecanoyl-[acyl-carrier protein] <=> trans-Dec-2-enoyl-[acp] + H2O (R04535, EC 4.2.1.59). Catalysed by 3-hydroxyacyl-[acyl-carrier-protein] dehydratase: SCE1572_17495.
Step 16: trans-Dec-2-enoyl-[acp] <=> Decanoyl-[acp]. Decanoyl-[acp] + NAD+ <=> trans-Dec-2-enoyl-[acp] + NADH + H+ (R04961, EC 1.3.1.9). Catalysed by enoyl-[acyl-carrier protein] reductase / trans-2-enoyl-CoA reductase (NAD+): SCE1572_36095.
Step 17: Decanoyl-[acp] + Malonyl-[acyl-carrier protein] <=> 3-Oxododecanoyl-[acp]. Decanoyl-[acp] + Malonyl-[acyl-carrier protein] <=> 3-Oxododecanoyl-[acp] + CO2 + Acyl-carrier protein (R04963, EC 2.3.1.179, 2.3.1.41). Catalysed by 3-oxoacyl-[acyl-carrier-protein] synthase I: SCE1572_06405, SCE1572_18670, SCE1572_19235, SCE1572_30535; 3-oxoacyl-[acyl-carrier-protein] synthase II: SCE1572_15115, SCE1572_22915, SCE1572_25000, SCE1572_35275.
Step 18: 3-Oxododecanoyl-[acp] <=> (3R)-3-Hydroxydodecanoyl-[acyl-carrier protein]. (3R)-3-Hydroxydodecanoyl-[acyl-carrier protein] + NADP+ <=> 3-Oxododecanoyl-[acp] + NADPH + H+ (R04964, EC 1.1.1.100). Catalysed by 3-oxoacyl-[acyl-carrier protein] reductase: SCE1572_10430, SCE1572_22925, SCE1572_24535, SCE1572_28700, SCE1572_31220, SCE1572_32535, SCE1572_39910, SCE1572_46120, SCE1572_48730, SCE1572_50575, SCE1572_52440.
Step 19: (3R)-3-Hydroxydodecanoyl-[acyl-carrier protein] <=> trans-Dodec-2-enoyl-[acp]. (3R)-3-Hydroxydodecanoyl-[acyl-carrier protein] <=> trans-Dodec-2-enoyl-[acp] + H2O (R04965, EC 4.2.1.59). Catalysed by 3-hydroxyacyl-[acyl-carrier-protein] dehydratase: SCE1572_17495.
Step 20: trans-Dodec-2-enoyl-[acp] <=> Dodecanoyl-[acyl-carrier protein]. Dodecanoyl-[acyl-carrier protein] + NAD+ <=> trans-Dodec-2-enoyl-[acp] + NADH + H+ (R04724, EC 1.3.1.9). Catalysed by enoyl-[acyl-carrier protein] reductase / trans-2-enoyl-CoA reductase (NAD+): SCE1572_36095.
Step 21: Dodecanoyl-[acyl-carrier protein] + Malonyl-[acyl-carrier protein] <=> 3-Oxotetradecanoyl-[acp]. Dodecanoyl-[acyl-carrier protein] + Malonyl-[acyl-carrier protein] <=> 3-Oxotetradecanoyl-[acp] + CO2 + Acyl-carrier protein (R04726, EC 2.3.1.179, 2.3.1.41). Catalysed by 3-oxoacyl-[acyl-carrier-protein] synthase I: SCE1572_06405, SCE1572_18670, SCE1572_19235, SCE1572_30535; 3-oxoacyl-[acyl-carrier-protein] synthase II: SCE1572_15115, SCE1572_22915, SCE1572_25000, SCE1572_35275.
Step 22: 3-Oxotetradecanoyl-[acp] <=> (3R)-3-Hydroxytetradecanoyl-[acyl-carrier protein]. (3R)-3-Hydroxytetradecanoyl-[acyl-carrier protein] + NADP+ <=> 3-Oxotetradecanoyl-[acp] + NADPH + H+ (R04566, EC 1.1.1.100). Catalysed by 3-oxoacyl-[acyl-carrier protein] reductase: SCE1572_10430, SCE1572_22925, SCE1572_24535, SCE1572_28700, SCE1572_31220, SCE1572_32535, SCE1572_39910, SCE1572_46120, SCE1572_48730, SCE1572_50575, SCE1572_52440.
Step 23: (3R)-3-Hydroxytetradecanoyl-[acyl-carrier protein] <=> trans-Tetradec-2-enoyl-[acp]. (3R)-3-Hydroxytetradecanoyl-[acyl-carrier protein] <=> trans-Tetradec-2-enoyl-[acp] + H2O (R04568, EC 4.2.1.59). Catalysed by 3-hydroxyacyl-[acyl-carrier-protein] dehydratase: SCE1572_17495.
Step 24: trans-Tetradec-2-enoyl-[acp] <=> Tetradecanoyl-[acp]. Tetradecanoyl-[acp] + NAD+ <=> trans-Tetradec-2-enoyl-[acp] + NADH + H+ (R04966, EC 1.3.1.9). Catalysed by enoyl-[acyl-carrier protein] reductase / trans-2-enoyl-CoA reductase (NAD+): SCE1572_36095.
Step 25: Tetradecanoyl-[acp] + Malonyl-[acyl-carrier protein] <=> 3-Oxohexadecanoyl-[acp]. Tetradecanoyl-[acp] + Malonyl-[acyl-carrier protein] <=> 3-Oxohexadecanoyl-[acp] + CO2 + Acyl-carrier protein (R04968, EC 2.3.1.179, 2.3.1.41). Catalysed by 3-oxoacyl-[acyl-carrier-protein] synthase I: SCE1572_06405, SCE1572_18670, SCE1572_19235, SCE1572_30535; 3-oxoacyl-[acyl-carrier-protein] synthase II: SCE1572_15115, SCE1572_22915, SCE1572_25000, SCE1572_35275.
Step 26: 3-Oxohexadecanoyl-[acp] <=> (3R)-3-Hydroxypalmitoyl-[acyl-carrier protein]. (3R)-3-Hydroxypalmitoyl-[acyl-carrier protein] + NADP+ <=> 3-Oxohexadecanoyl-[acp] + NADPH + H+ (R04543, EC 1.1.1.100). Catalysed by 3-oxoacyl-[acyl-carrier protein] reductase: SCE1572_10430, SCE1572_22925, SCE1572_24535, SCE1572_28700, SCE1572_31220, SCE1572_32535, SCE1572_39910, SCE1572_46120, SCE1572_48730, SCE1572_50575, SCE1572_52440.
Step 27: (3R)-3-Hydroxypalmitoyl-[acyl-carrier protein] <=> trans-Hexadec-2-enoyl-[acp]. (3R)-3-Hydroxypalmitoyl-[acyl-carrier protein] <=> trans-Hexadec-2-enoyl-[acp] + H2O (R04544, EC 4.2.1.59). Catalysed by 3-hydroxyacyl-[acyl-carrier-protein] dehydratase: SCE1572_17495.
Step 28: trans-Hexadec-2-enoyl-[acp] <=> Hexadecanoyl-[acp]. Hexadecanoyl-[acp] + NAD+ <=> trans-Hexadec-2-enoyl-[acp] + NADH + H+ (R04969, EC 1.3.1.9). Catalysed by enoyl-[acyl-carrier protein] reductase / trans-2-enoyl-CoA reductase (NAD+): SCE1572_36095.

beta-Oxidation (module M00087, complete in this genome)
Step 1: Palmitoyl-CoA <=> trans-Hexadec-2-enoyl-CoA. Palmitoyl-CoA + FAD <=> trans-Hexadec-2-enoyl-CoA + FADH2 (R01279, EC 1.3.8.7). Catalysed by acyl-CoA dehydrogenase: SCE1572_12180, SCE1572_17460, SCE1572_29495.
Step 2: trans-Hexadec-2-enoyl-CoA <=> (S)-3-Hydroxyhexadecanoyl-CoA. (S)-3-Hydroxyhexadecanoyl-CoA <=> trans-Hexadec-2-enoyl-CoA + H2O (R04738, EC 4.2.1.17). Catalysed by 3-hydroxyacyl-CoA dehydrogenase / enoyl-CoA hydratase / 3-hydroxybutyryl-CoA epimerase: fadJ (SCE1572_00280).
Step 3: (S)-3-Hydroxyhexadecanoyl-CoA <=> 3-Oxopalmitoyl-CoA. (S)-3-Hydroxyhexadecanoyl-CoA + NAD+ <=> 3-Oxopalmitoyl-CoA + NADH + H+ (R04737, EC 1.1.1.35). Catalysed by 3-hydroxyacyl-CoA dehydrogenase / enoyl-CoA hydratase / 3-hydroxybutyryl-CoA epimerase: fadJ; 3-hydroxyacyl-CoA dehydrogenase: SCE1572_43695.
Step 4: 3-Oxopalmitoyl-CoA <=> Tetradecanoyl-CoA + Acetyl-CoA. Tetradecanoyl-CoA + Acetyl-CoA <=> CoA + 3-Oxopalmitoyl-CoA (R03991, EC 2.3.1.16). Catalysed by acetyl-CoA acyltransferase: fadI (SCE1572_00285), SCE1572_43690.
Step 5: Tetradecanoyl-CoA <=> trans-Tetradec-2-enoyl-CoA. Tetradecanoyl-CoA + FAD <=> trans-Tetradec-2-enoyl-CoA + FADH2 (R03990, EC 1.3.8.7). Catalysed by acyl-CoA dehydrogenase: SCE1572_12180, SCE1572_17460, SCE1572_29495.
Step 6: trans-Tetradec-2-enoyl-CoA <=> (S)-3-Hydroxytetradecanoyl-CoA. (S)-3-Hydroxytetradecanoyl-CoA <=> trans-Tetradec-2-enoyl-CoA + H2O (R04740, EC 4.2.1.17). Catalysed by 3-hydroxyacyl-CoA dehydrogenase / enoyl-CoA hydratase / 3-hydroxybutyryl-CoA epimerase: fadJ.
Step 7: (S)-3-Hydroxytetradecanoyl-CoA <=> 3-Oxotetradecanoyl-CoA. (S)-3-Hydroxytetradecanoyl-CoA + NAD+ <=> 3-Oxotetradecanoyl-CoA + NADH (R04739, EC 1.1.1.35). Catalysed by 3-hydroxyacyl-CoA dehydrogenase / enoyl-CoA hydratase / 3-hydroxybutyryl-CoA epimerase: fadJ; 3-hydroxyacyl-CoA dehydrogenase: SCE1572_43695.
Step 8: 3-Oxotetradecanoyl-CoA <=> Lauroyl-CoA + Acetyl-CoA. Lauroyl-CoA + Acetyl-CoA <=> CoA + 3-Oxotetradecanoyl-CoA (R03858, EC 2.3.1.16). Catalysed by acetyl-CoA acyltransferase: fadI, SCE1572_43690.
Step 9: Lauroyl-CoA <=> 2-trans-Dodecenoyl-CoA. Lauroyl-CoA + FAD <=> 2-trans-Dodecenoyl-CoA + FADH2 (R03857, EC 1.3.8.7). Catalysed by acyl-CoA dehydrogenase: SCE1572_12180, SCE1572_17460, SCE1572_29495.
Step 10: 2-trans-Dodecenoyl-CoA <=> (S)-3-Hydroxydodecanoyl-CoA. (S)-3-Hydroxydodecanoyl-CoA <=> 2-trans-Dodecenoyl-CoA + H2O (R04170, EC 4.2.1.17). Catalysed by 3-hydroxyacyl-CoA dehydrogenase / enoyl-CoA hydratase / 3-hydroxybutyryl-CoA epimerase: fadJ.
Step 11: (S)-3-Hydroxydodecanoyl-CoA <=> 3-Oxododecanoyl-CoA. (S)-3-Hydroxydodecanoyl-CoA + NAD+ <=> 3-Oxododecanoyl-CoA + NADH + H+ (R04741, EC 1.1.1.35). Catalysed by 3-hydroxyacyl-CoA dehydrogenase / enoyl-CoA hydratase / 3-hydroxybutyryl-CoA epimerase: fadJ; 3-hydroxyacyl-CoA dehydrogenase: SCE1572_43695.
Step 12: 3-Oxododecanoyl-CoA <=> Decanoyl-CoA + Acetyl-CoA. Decanoyl-CoA + Acetyl-CoA <=> CoA + 3-Oxododecanoyl-CoA (R04742, EC 2.3.1.16). Catalysed by acetyl-CoA acyltransferase: fadI, SCE1572_43690.
Step 13: Decanoyl-CoA <=> trans-Dec-2-enoyl-CoA. Decanoyl-CoA + FAD <=> trans-Dec-2-enoyl-CoA + FADH2 (R04754, EC 1.3.8.7). Catalysed by acyl-CoA dehydrogenase: SCE1572_12180, SCE1572_17460, SCE1572_29495.
Step 14: trans-Dec-2-enoyl-CoA <=> (S)-Hydroxydecanoyl-CoA. (S)-Hydroxydecanoyl-CoA <=> trans-Dec-2-enoyl-CoA + H2O (R04744, EC 4.2.1.17). Catalysed by 3-hydroxyacyl-CoA dehydrogenase / enoyl-CoA hydratase / 3-hydroxybutyryl-CoA epimerase: fadJ.
Step 15: (S)-Hydroxydecanoyl-CoA <=> 3-Oxodecanoyl-CoA. (S)-Hydroxydecanoyl-CoA + NAD+ <=> 3-Oxodecanoyl-CoA + NADH + H+ (R04743, EC 1.1.1.35). Catalysed by 3-hydroxyacyl-CoA dehydrogenase: SCE1572_43695.
Step 16: 3-Oxodecanoyl-CoA <=> Octanoyl-CoA + Acetyl-CoA. Octanoyl-CoA + Acetyl-CoA <=> CoA + 3-Oxodecanoyl-CoA (R03778, EC 2.3.1.16). Catalysed by acetyl-CoA acyltransferase: fadI, SCE1572_43690.
Step 17: Octanoyl-CoA <=> trans-Oct-2-enoyl-CoA. Octanoyl-CoA + FAD <=> trans-Oct-2-enoyl-CoA + FADH2 (R03777, EC 1.3.8.7). Catalysed by acyl-CoA dehydrogenase: SCE1572_12180, SCE1572_17460, SCE1572_29495.
Step 18: trans-Oct-2-enoyl-CoA <=> (S)-3-Hydroxyoctanoyl-CoA. (S)-3-Hydroxyoctanoyl-CoA <=> trans-Oct-2-enoyl-CoA + H2O (R04746, EC 4.2.1.17). Catalysed by 3-hydroxyacyl-CoA dehydrogenase / enoyl-CoA hydratase / 3-hydroxybutyryl-CoA epimerase: fadJ.
Step 19: (S)-3-Hydroxyoctanoyl-CoA <=> 3-Oxooctanoyl-CoA. (S)-3-Hydroxyoctanoyl-CoA + NAD+ <=> 3-Oxooctanoyl-CoA + NADH + H+ (R04745, EC 1.1.1.35). Catalysed by 3-hydroxyacyl-CoA dehydrogenase / enoyl-CoA hydratase / 3-hydroxybutyryl-CoA epimerase: fadJ; 3-hydroxyacyl-CoA dehydrogenase: SCE1572_43695.
Step 20: 3-Oxooctanoyl-CoA <=> Hexanoyl-CoA + Acetyl-CoA. Hexanoyl-CoA + Acetyl-CoA <=> CoA + 3-Oxooctanoyl-CoA (R04747, EC 2.3.1.16). Catalysed by acetyl-CoA acyltransferase: fadI, SCE1572_43690.
Step 21: Hexanoyl-CoA <=> trans-Hex-2-enoyl-CoA. Hexanoyl-CoA + FAD <=> trans-Hex-2-enoyl-CoA + FADH2 (R04751, EC 1.3.8.7). Catalysed by acyl-CoA dehydrogenase: SCE1572_12180, SCE1572_17460, SCE1572_29495.
Step 22: trans-Hex-2-enoyl-CoA <=> (S)-Hydroxyhexanoyl-CoA. (S)-Hydroxyhexanoyl-CoA <=> trans-Hex-2-enoyl-CoA + H2O (R04749, EC 4.2.1.17). Catalysed by 3-hydroxyacyl-CoA dehydrogenase / enoyl-CoA hydratase / 3-hydroxybutyryl-CoA epimerase: fadJ.
Step 23: (S)-Hydroxyhexanoyl-CoA <=> 3-Oxohexanoyl-CoA. (S)-Hydroxyhexanoyl-CoA + NAD+ <=> 3-Oxohexanoyl-CoA + NADH + H+ (R04748, EC 1.1.1.35). Catalysed by 3-hydroxyacyl-CoA dehydrogenase / enoyl-CoA hydratase / 3-hydroxybutyryl-CoA epimerase: fadJ; 3-hydroxyacyl-CoA dehydrogenase: SCE1572_43695.
Step 24: 3-Oxohexanoyl-CoA <=> Butanoyl-CoA + Acetyl-CoA. Acetyl-CoA + Butanoyl-CoA <=> CoA + 3-Oxohexanoyl-CoA (R01177, EC 2.3.1.16, 2.3.1.9). Catalysed by acetyl-CoA C-acetyltransferase: SCE1572_41455, SCE1572_44230; acetyl-CoA acyltransferase: fadI, SCE1572_43690.
Step 25: Butanoyl-CoA <=> Crotonoyl-CoA. Butanoyl-CoA + FAD <=> FADH2 + Crotonoyl-CoA (R01175, EC 1.3.8.7). Catalysed by acyl-CoA dehydrogenase: SCE1572_12180, SCE1572_17460, SCE1572_29495.
Step 26: Crotonoyl-CoA <=> (S)-3-Hydroxybutanoyl-CoA. (S)-3-Hydroxybutanoyl-CoA <=> Crotonoyl-CoA + H2O (R03026, EC 4.2.1.150, 4.2.1.17). Catalysed by short-chain-enoyl-CoA hydratase: SCE1572_02145, SCE1572_35290; 3-hydroxyacyl-CoA dehydrogenase / enoyl-CoA hydratase / 3-hydroxybutyryl-CoA epimerase: fadJ.
Step 27: (S)-3-Hydroxybutanoyl-CoA <=> Acetoacetyl-CoA. (S)-3-Hydroxybutanoyl-CoA + NAD+ <=> Acetoacetyl-CoA + NADH + H+ (R01975, EC 1.1.1.35). Catalysed by 3-hydroxyacyl-CoA dehydrogenase / enoyl-CoA hydratase / 3-hydroxybutyryl-CoA epimerase: fadJ; 3-hydroxyacyl-CoA dehydrogenase: SCE1572_43695.
Step 28: Acetoacetyl-CoA <=> Acetyl-CoA. 2 Acetyl-CoA <=> CoA + Acetoacetyl-CoA (R00238, EC 2.3.1.16, 2.3.1.9). Catalysed by acetyl-CoA C-acetyltransferase: SCE1572_41455, SCE1572_44230; acetyl-CoA acyltransferase: fadI, SCE1572_43690.

Citrate cycle (TCA cycle, Krebs cycle) (module M00009, complete in this genome)
Step 1: Acetyl-CoA + Oxaloacetate <=> Citrate. Citrate + CoA <=> Acetyl-CoA + H2O + Oxaloacetate (R00351, EC 2.3.3.1). Catalysed by citrate synthase: SCE1572_10850, SCE1572_10855, gltA (SCE1572_48345).
Step 2: Citrate <=> Isocitrate. Citrate <=> cis-Aconitate + H2O (R01325, EC 4.2.1.3). Catalysed by aconitate hydratase: SCE1572_23575, SCE1572_47380. Then: Isocitrate <=> cis-Aconitate + H2O (R01900, EC 4.2.1.3). Catalysed by aconitate hydratase: SCE1572_23575, SCE1572_47380. Alternatively: Citrate <=> Isocitrate (R01324, EC 4.2.1.3). Catalysed by aconitate hydratase: SCE1572_23575, SCE1572_47380.
Step 3: Isocitrate <=> 2-Oxoglutarate. Isocitrate + NADP+ <=> Oxalosuccinate + NADPH + H+ (R01899, EC 1.1.1.42). Catalysed by isocitrate dehydrogenase: SCE1572_07450. Then: Oxalosuccinate <=> 2-Oxoglutarate + CO2 (R00268, EC 1.1.1.42). Catalysed by isocitrate dehydrogenase: SCE1572_07450. Alternatively: Isocitrate + NADP+ <=> 2-Oxoglutarate + CO2 + NADPH + H+ (R00267, EC 1.1.1.42). Catalysed by isocitrate dehydrogenase: SCE1572_07450. Alternatively: Isocitrate + NAD+ <=> 2-Oxoglutarate + CO2 + NADH + H+ (R00709, EC 1.1.1.41). Catalysed by isocitrate dehydrogenase (NAD+): SCE1572_34290, SCE1572_38080.
Step 4: 2-Oxoglutarate + Enzyme N6-(lipoyl)lysine => [Dihydrolipoyllysine-residue succinyltransferase] S-succinyldihydrolipoyllysine. 2-Oxoglutarate + Thiamin diphosphate <=> 3-Carboxy-1-hydroxypropyl-ThPP + CO2 (R00621, EC 1.2.4.2). Catalysed by 2-oxoglutarate dehydrogenase E1 component: SCE1572_33890. Then: 3-Carboxy-1-hydroxypropyl-ThPP + Enzyme N6-(lipoyl)lysine <=> [Dihydrolipoyllysine-residue succinyltransferase] S-succinyldihydrolipoyllysine + Thiamin diphosphate (R03316, EC 1.2.4.2). Catalysed by 2-oxoglutarate dehydrogenase E1 component: SCE1572_33890. Alternatively: 2-Oxoglutarate + Enzyme N6-(lipoyl)lysine <=> [Dihydrolipoyllysine-residue succinyltransferase] S-succinyldihydrolipoyllysine + CO2 (R01700, EC 1.2.4.2). Catalysed by 2-oxoglutarate dehydrogenase E1 component: SCE1572_33890.
Step 5: [Dihydrolipoyllysine-residue succinyltransferase] S-succinyldihydrolipoyllysine => Succinyl-CoA + Enzyme N6-(dihydrolipoyl)lysine. Succinyl-CoA + Enzyme N6-(dihydrolipoyl)lysine <=> CoA + [Dihydrolipoyllysine-residue succinyltransferase] S-succinyldihydrolipoyllysine (R02570, EC 2.3.1.61). Catalysed by 2-oxoglutarate dehydrogenase E2 component (dihydrolipoamide succinyltransferase): SCE1572_39080.
Step 6: Enzyme N6-(dihydrolipoyl)lysine <=> Enzyme N6-(lipoyl)lysine. Enzyme N6-(dihydrolipoyl)lysine + NAD+ <=> Enzyme N6-(lipoyl)lysine + NADH + H+ (R07618, EC 1.8.1.4). Catalysed by dihydrolipoyl dehydrogenase: SCE1572_45975.
Step 7: Succinyl-CoA <=> Succinate. ATP + Succinate + CoA <=> ADP + Orthophosphate + Succinyl-CoA (R00405, EC 6.2.1.5). Catalysed by succinyl-CoA synthetase alpha subunit: SCE1572_51650; succinyl-CoA synthetase beta subunit: sucC (SCE1572_51655).
Step 8: Succinate <=> Fumarate. Quinone + Succinate <=> Hydroquinone + Fumarate (R02164, EC 1.3.5.1). Catalysed by succinate dehydrogenase flavoprotein subunit: sdhA (SCE1572_38905), sdhA (SCE1572_48440); succinate dehydrogenase iron-sulfur subunit: SCE1572_38910, sdhB (SCE1572_48445); succinate dehydrogenase cytochrome b subunit: SCE1572_38900, SCE1572_48435.
Step 9: Fumarate <=> (S)-Malate. (S)-Malate <=> Fumarate + H2O (R01082, EC 4.2.1.2). Catalysed by fumarate hydratase, class I: SCE1572_02750; fumarate hydratase, class II: fumC (SCE1572_51595).
Step 10: (S)-Malate <=> Oxaloacetate. (S)-Malate + NAD+ <=> Oxaloacetate + NADH + H+ (R00342, EC 1.1.1.37). Catalysed by malate dehydrogenase: SCE1572_07600.

Pentose phosphate pathway (Pentose phosphate cycle) (module M00004, complete in this genome)
Step 1: beta-D-Glucose 6-phosphate <=> D-Glucono-1,5-lactone 6-phosphate. beta-D-Glucose 6-phosphate + NADP+ <=> D-Glucono-1,5-lactone 6-phosphate + NADPH + H+ (R02736, EC 1.1.1.363, 1.1.1.49). Catalysed by glucose-6-phosphate 1-dehydrogenase: SCE1572_26325. Alternatively: beta-D-Glucose 6-phosphate + NAD+ <=> D-Glucono-1,5-lactone 6-phosphate + NADH + H+ (R10907, EC 1.1.1.363). Catalysed by glucose-6-phosphate 1-dehydrogenase: SCE1572_26325.
Step 2: D-Glucono-1,5-lactone 6-phosphate <=> 6-Phospho-D-gluconate. D-Glucono-1,5-lactone 6-phosphate + H2O <=> 6-Phospho-D-gluconate (R02035, EC 3.1.1.31). Catalysed by 6-phosphogluconolactonase: SCE1572_26315; 6-phosphogluconolactonase: SCE1572_35935, SCE1572_38990.
Step 3: 6-Phospho-D-gluconate <=> D-Ribulose 5-phosphate. 6-Phospho-D-gluconate + NADP+ <=> D-Ribulose 5-phosphate + CO2 + NADPH + H+ (R01528, EC 1.1.1.44). Catalysed by 6-phosphogluconate dehydrogenase: SCE1572_21470, SCE1572_35840. Alternatively: 6-Phospho-D-gluconate + NAD+ <=> D-Ribulose 5-phosphate + CO2 + NADH + H+ (R10221, EC 1.1.1.343). Catalysed by 6-phosphogluconate dehydrogenase: SCE1572_21470, SCE1572_35840.
Step 4: D-Ribulose 5-phosphate <=> D-Xylulose 5-phosphate (R01529, EC 5.1.3.1). Catalysed by ribulose-phosphate 3-epimerase: SCE1572_47590.
Step 5: From the product of step 3: D-Ribulose 5-phosphate <=> D-Ribose 5-phosphate. D-Ribose 5-phosphate <=> D-Ribulose 5-phosphate (R01056, EC 5.3.1.6). Catalysed by ribose 5-phosphate isomerase A: SCE1572_10960.
Step 6: D-Ribose 5-phosphate + D-Xylulose 5-phosphate <=> Sedoheptulose 7-phosphate + D-Glyceraldehyde 3-phosphate. Sedoheptulose 7-phosphate + D-Glyceraldehyde 3-phosphate <=> D-Ribose 5-phosphate + D-Xylulose 5-phosphate (R01641, EC 2.2.1.1). Catalysed by transketolase: SCE1572_24015.
Step 7: Sedoheptulose 7-phosphate + D-Glyceraldehyde 3-phosphate <=> D-Erythrose 4-phosphate + D-Fructose 6-phosphate (R08575, EC 2.2.1.2). Catalysed by transaldolase: SCE1572_00125, SCE1572_09605, SCE1572_21785, SCE1572_24555.
Step 8: D-Erythrose 4-phosphate + D-Xylulose 5-phosphate <=> D-Fructose 6-phosphate + D-Glyceraldehyde 3-phosphate. D-Fructose 6-phosphate + D-Glyceraldehyde 3-phosphate <=> D-Erythrose 4-phosphate + D-Xylulose 5-phosphate (R01067, EC 2.2.1.1). Catalysed by transketolase: SCE1572_24015.
Step 9: D-Fructose 6-phosphate <=> alpha-D-Glucose 6-phosphate. alpha-D-Glucose 6-phosphate <=> D-Fructose 6-phosphate (R13199, EC 5.3.1.9). Catalysed by glucose-6-phosphate isomerase: pgi (SCE1572_33885).
Step 10: alpha-D-Glucose 6-phosphate <=> beta-D-Glucose 6-phosphate (R02739, EC 5.3.1.9). Catalysed by glucose-6-phosphate isomerase: pgi.

Valine/isoleucine biosynthesis, pyruvate => valine / 2-oxobutanoate => isoleucine (module M00019, complete in this genome)
Step 1: Pyruvate <=> (S)-2-Acetolactate. (S)-2-Acetolactate + CO2 <=> 2 Pyruvate (R00226, EC 2.2.1.6). Catalysed by acetolactate synthase I/II/III large subunit: SCE1572_01435, SCE1572_22450; acetolactate synthase I/III small subunit: SCE1572_22455.
Step 2: (S)-2-Acetolactate <=> 3-Hydroxy-3-methyl-2-oxobutanoic acid (R05071, EC 1.1.1.86). Catalysed by ketol-acid reductoisomerase: SCE1572_22460.
Step 3: 3-Hydroxy-3-methyl-2-oxobutanoic acid => (R)-2,3-Dihydroxy-3-methylbutanoate. (R)-2,3-Dihydroxy-3-methylbutanoate + NADP+ <=> 3-Hydroxy-3-methyl-2-oxobutanoic acid + NADPH + H+ (R04440, EC 1.1.1.86). Catalysed by ketol-acid reductoisomerase: SCE1572_22460.
* Alternative to steps 2-3: (S)-2-Acetolactate => (R)-2,3-Dihydroxy-3-methylbutanoate. (R)-2,3-Dihydroxy-3-methylbutanoate + NADP+ <=> (S)-2-Acetolactate + NADPH + H+ (R04439, EC 1.1.1.86). Catalysed by ketol-acid reductoisomerase: SCE1572_22460.
Step 4: (R)-2,3-Dihydroxy-3-methylbutanoate <=> 3-Methyl-2-oxobutanoic acid. (R)-2,3-Dihydroxy-3-methylbutanoate <=> 3-Methyl-2-oxobutanoic acid + H2O (R04441, EC 4.2.1.9). Catalysed by dihydroxy-acid dehydratase: SCE1572_32715.
Step 5: 3-Methyl-2-oxobutanoic acid <=> L-Valine. L-Valine + 2-Oxoglutarate <=> 3-Methyl-2-oxobutanoic acid + L-Glutamate (R01214, EC 2.6.1.42). Catalysed by branched-chain amino acid aminotransferase: SCE1572_01645, SCE1572_02170, SCE1572_35750.
Step 6: New starting compound: 2-Oxobutanoate <=> (S)-2-Aceto-2-hydroxybutanoate. Pyruvate + 2-Oxobutanoate <=> (S)-2-Aceto-2-hydroxybutanoate + CO2 (R08648, EC 2.2.1.6). Catalysed by acetolactate synthase I/II/III large subunit: SCE1572_01435, SCE1572_22450; acetolactate synthase I/III small subunit: SCE1572_22455.
Step 7: (S)-2-Aceto-2-hydroxybutanoate <=> (R)-3-Hydroxy-3-methyl-2-oxopentanoate (R05069, EC 1.1.1.86). Catalysed by ketol-acid reductoisomerase: SCE1572_22460.
Step 8: (R)-3-Hydroxy-3-methyl-2-oxopentanoate => (R)-2,3-Dihydroxy-3-methylpentanoate. (R)-2,3-Dihydroxy-3-methylpentanoate + NADP+ <=> (R)-3-Hydroxy-3-methyl-2-oxopentanoate + NADPH + H+ (R05068, EC 1.1.1.86). Catalysed by ketol-acid reductoisomerase: SCE1572_22460.
Step 9: (R)-2,3-Dihydroxy-3-methylpentanoate <=> (S)-3-Methyl-2-oxopentanoic acid. (R)-2,3-Dihydroxy-3-methylpentanoate <=> (S)-3-Methyl-2-oxopentanoic acid + H2O (R05070, EC 4.2.1.9). Catalysed by dihydroxy-acid dehydratase: SCE1572_32715.
Step 10: (S)-3-Methyl-2-oxopentanoic acid <=> L-Isoleucine. L-Isoleucine + 2-Oxoglutarate <=> (S)-3-Methyl-2-oxopentanoic acid + L-Glutamate (R02199, EC 2.6.1.42). Catalysed by branched-chain amino acid aminotransferase: SCE1572_01645, SCE1572_02170, SCE1572_35750.

De novo purine biosynthesis, PRPP + glutamine => IMP (module M00048, complete in this genome)
Step 1: 5-Phospho-alpha-D-ribose 1-diphosphate + L-Glutamine <=> 5-Phosphoribosylamine. 5-Phosphoribosylamine + Diphosphate + L-Glutamate <=> L-Glutamine + 5-Phospho-alpha-D-ribose 1-diphosphate + H2O (R01072, EC 2.4.2.14). Catalysed by amidophosphoribosyltransferase: SCE1572_26085.
Step 2: 5-Phosphoribosylamine <=> 5'-Phosphoribosylglycinamide. ATP + 5-Phosphoribosylamine + Glycine <=> ADP + Orthophosphate + 5'-Phosphoribosylglycinamide (R04144, EC 6.3.4.13). Catalysed by phosphoribosylamine---glycine ligase: SCE1572_51235.
Step 3: 5'-Phosphoribosylglycinamide <=> 5'-Phosphoribosyl-N-formylglycinamide. 10-Formyltetrahydrofolate + 5'-Phosphoribosylglycinamide <=> Tetrahydrofolate + 5'-Phosphoribosyl-N-formylglycinamide (R04325, EC 2.1.2.2). Catalysed by phosphoribosylglycinamide formyltransferase 1: SCE1572_12215, SCE1572_49405.
Step 4: 5'-Phosphoribosyl-N-formylglycinamide <=> 2-(Formamido)-N1-(5'-phosphoribosyl)acetamidine. ATP + 5'-Phosphoribosyl-N-formylglycinamide + L-Glutamine + H2O <=> ADP + Orthophosphate + 2-(Formamido)-N1-(5'-phosphoribosyl)acetamidine + L-Glutamate (R04463, EC 6.3.5.3). Catalysed by phosphoribosylformylglycinamidine synthase subunit PurS: SCE1572_07610; phosphoribosylformylglycinamidine synthase subunit PurQ / glutaminase: SCE1572_42515; phosphoribosylformylglycinamidine synthase subunit PurL: SCE1572_38870.
Step 5: 2-(Formamido)-N1-(5'-phosphoribosyl)acetamidine <=> Aminoimidazole ribotide. ATP + 2-(Formamido)-N1-(5'-phosphoribosyl)acetamidine <=> ADP + Orthophosphate + Aminoimidazole ribotide (R04208, EC 6.3.3.1). Catalysed by phosphoribosylformylglycinamidine cyclo-ligase: SCE1572_49415.
Step 6: Aminoimidazole ribotide <=> 5-Carboxyamino-1-(5-phospho-D-ribosyl)imidazole. ATP + Aminoimidazole ribotide + HCO3- <=> ADP + Orthophosphate + 5-Carboxyamino-1-(5-phospho-D-ribosyl)imidazole (R07404, EC 6.3.4.18). Catalysed by 5-(carboxyamino)imidazole ribonucleotide synthase: SCE1572_11285.
Step 7: 5-Carboxyamino-1-(5-phospho-D-ribosyl)imidazole <=> 1-(5-Phospho-D-ribosyl)-5-amino-4-imidazolecarboxylate (R07405, EC 5.4.99.18). Catalysed by 5-(carboxyamino)imidazole ribonucleotide mutase: SCE1572_11280.
Step 8: 1-(5-Phospho-D-ribosyl)-5-amino-4-imidazolecarboxylate <=> 1-(5'-Phosphoribosyl)-5-amino-4-(N-succinocarboxamide)-imidazole. ATP + 1-(5-Phospho-D-ribosyl)-5-amino-4-imidazolecarboxylate + L-Aspartate <=> ADP + Orthophosphate + 1-(5'-Phosphoribosyl)-5-amino-4-(N-succinocarboxamide)-imidazole (R04591, EC 6.3.2.6). Catalysed by phosphoribosylaminoimidazole-succinocarboxamide synthase: SCE1572_07605.
Step 9: 1-(5'-Phosphoribosyl)-5-amino-4-(N-succinocarboxamide)-imidazole <=> 1-(5'-Phosphoribosyl)-5-amino-4-imidazolecarboxamide. 1-(5'-Phosphoribosyl)-5-amino-4-(N-succinocarboxamide)-imidazole <=> Fumarate + 1-(5'-Phosphoribosyl)-5-amino-4-imidazolecarboxamide (R04559, EC 4.3.2.2). Catalysed by adenylosuccinate lyase: SCE1572_48385.
Step 10: 1-(5'-Phosphoribosyl)-5-amino-4-imidazolecarboxamide <=> 1-(5'-Phosphoribosyl)-5-formamido-4-imidazolecarboxamide. 10-Formyltetrahydrofolate + 1-(5'-Phosphoribosyl)-5-amino-4-imidazolecarboxamide <=> Tetrahydrofolate + 1-(5'-Phosphoribosyl)-5-formamido-4-imidazolecarboxamide (R04560, EC 2.1.2.3). Catalysed by phosphoribosylaminoimidazolecarboxamide formyltransferase / IMP cyclohydrolase: purH (SCE1572_19015).
Step 11: 1-(5'-Phosphoribosyl)-5-formamido-4-imidazolecarboxamide <=> IMP. IMP + H2O <=> 1-(5'-Phosphoribosyl)-5-formamido-4-imidazolecarboxamide (R01127, EC 3.5.4.10). Catalysed by phosphoribosylaminoimidazolecarboxamide formyltransferase / IMP cyclohydrolase: purH.

Glycolysis (Embden-Meyerhof pathway), glucose => pyruvate (module M00001, complete in this genome)
Step 1: alpha-D-Glucose <=> alpha-D-Glucose 6-phosphate. ATP + alpha-D-Glucose <=> ADP + alpha-D-Glucose 6-phosphate (R01786, EC 2.7.1.1, 2.7.1.2). Catalysed by hexokinase: SCE1572_35830; glucokinase: SCE1572_26300. Alternatively: Polyphosphate + alpha-D-Glucose <=> Polyphosphate + alpha-D-Glucose 6-phosphate (R02189, EC 2.7.1.63). Catalysed by polyphosphate glucokinase: SCE1572_04550.
